One subsystem of Lactobacillus fermentum 3872 (Tjmoutinho/Lactobacillus), a genome-scale metabolic model of Limosilactobacillus fermentum 3872: 8 reactions and 9 genes.
The model file names no subsystems; reactions are grouped by the subsystem or pathway that their identifiers have in BiGG, VMH, KEGG or MetaCyc, so a group may be only a fragment of its pathway.

1. Nicotinamide amidohydrolase, EC 3.5.1.19, 3.5.1.4
   H2O + Nicotinamide -> NH3 + Niacin  (cytosol)
   Genes: 1381124_._3_._peg_._1321

2. Nicotinate D-ribonucleotide:diphosphate phosphoribosyltransferase, EC 2.4.2.11
   PPi + Nicotinate ribonucleotide <-> PRPP + Niacin  (cytosol)
   Genes: 1381124_._3_._peg_._1322 or 1381124_._3_._peg_._1759

3. Nicotinate-nucleotide:pyrophosphate phosphoribosyltransferase (carboxylating), EC 2.4.2.19
   H+ + PRPP + Quinolinate -> CO2 + PPi + Nicotinate ribonucleotide  (cytosol)
   Genes: 1381124_._3_._peg_._799

4. ATP:nicotinamide-nucleotide adenylyltransferase, EC 2.7.7.1, 2.7.7.18
   ATP + Nicotinate ribonucleotide <-> PPi + Deamido-NAD  (cytosol)
   Genes: 1381124_._3_._peg_._69 or 1381124_._3_._peg_._69

5. deamido-NAD+:ammonia ligase (AMP-forming), EC 6.3.1.5, 6.3.5.1
   ATP + NH3 + Deamido-NAD -> NAD + PPi + AMP + 2 H+  (cytosol)
   Genes: 1381124_._3_._peg_._1758

6. ATP:N-ribosylnicotinamide 5'-phosphotransferase, EC 2.7.1.22
   ATP + N-Ribosylnicotinamide <-> ADP + H+ + Nicotinamide ribonucleotide  (cytosol)
   Genes: 1381124_._3_._peg_._95 or 1381124_._3_._peg_._96

7. ATP:nicotinamide-nucleotide adenylyltransferase, EC 2.7.7.1, 2.7.7.18
   ATP + Nicotinamide ribonucleotide <-> NAD + PPi  (cytosol)
   Genes: 1381124_._3_._peg_._69

8. ATP:NAD+ 2'-phosphotransferase, EC 2.7.1.23
   ATP + NAD <-> NADP + ADP + H+  (cytosol)
   Genes: 1381124_._3_._peg_._2287

Subsystem: Nicotinate and nicotinamide metabolism